One subsystem of bin50.mdl (vicru93/Community-scale-metabolic-modelling-in-AD), a genome-scale metabolic model of an organism or community that the file does not name: 4 reactions and 2 genes.
The model file names no subsystems; reactions are grouped by the subsystem or pathway that their identifiers have in BiGG, VMH, KEGG or MetaCyc, so a group may be only a fragment of its pathway.

1. N-Acetyl-D-glucosamine(anhydrous)N-Acetylmuramyl-tripeptide amidase
   H2O + N-Acetyl-D-glucosamine(anhydrous)N-Acetylmuramyl-tripeptide <-> L-alanine-D-glutamate-meso-2,6-diaminoheptanedioate + N-Acetyl-D-glucosamine(anhydrous)N-Acetylmuramic acid  (cytosol)
   Genes: bin50.fa_assembly.RAST.CDS.1317 and bin50.fa_assembly.RAST.CDS.1317_mRNA
   MetaNetX MNXR95543

2. anhydrous-N-Acetylmuramyl-tripeptide amidase
   H2O + 1,6-anhydrous-N-Acetylmuramyl-tripeptide <-> L-alanine-D-glutamate-meso-2,6-diaminoheptanedioate + 1,6-anhydrous-N-Acetylmuramate  (cytosol)
   Genes: bin50.fa_assembly.RAST.CDS.1317 and bin50.fa_assembly.RAST.CDS.1317_mRNA
   MetaNetX MNXR95792

3. anhydrous-N-Acetylmuramyl-tetrapeptide amidase
   H2O + 1,6-anhydrous-N-Acetylmuramyl-tetrapeptide <-> L-alanine-D-glutamate-meso-2,6-diaminoheptanedioate-D-alanine + 1,6-anhydrous-N-Acetylmuramate  (cytosol)
   Genes: bin50.fa_assembly.RAST.CDS.1317 and bin50.fa_assembly.RAST.CDS.1317_mRNA
   MetaNetX MNXR95793

4. N-Acetyl-D-glucosamine(anhydrous)N-Acetylmuramyl-tetrapeptide amidase
   H2O + N-Acetyl-D-glucosamine(anhydrous)N-Acetylmuramyl-tetrapeptide <-> L-alanine-D-glutamate-meso-2,6-diaminoheptanedioate-D-alanine + N-Acetyl-D-glucosamine(anhydrous)N-Acetylmuramic acid  (cytosol)
   Genes: bin50.fa_assembly.RAST.CDS.1317 and bin50.fa_assembly.RAST.CDS.1317_mRNA
   MetaNetX MNXR95546

Subsystem: Murein Recycling